Path2Models BMID000000140863: Streptomycin biosynthesis
Organism: Dichelobacter nodosus (strain VCS1703A)
2 reactions and 2 genes.
The model assigns no subsystems; reactions are grouped by the KEGG pathway of their KEGG reaction, so a group may be only a fragment of its pathway. Arrows are two-way because the pipeline did not curate directions.

reaction | equation | compartment | EC | gene rule | PMID
1D-myo-inositol-3-phosphate lyase (isomerizing) | beta-D-glucose 6-phosphate(2-) <-> 1D-myo-inositol 3-phosphate(2-) | intracellular | 5.5.1.4 | - | -
1D-myo-Inositol 3-phosphate phosphohydrolase | H2O + 1D-myo-inositol 3-phosphate(2-) <-> myo-inositol + phosphate | intracellular | 3.1.3.25 | DNO_RS03955 or MetaCyc_GHHS_800_MONOMER | -